Heme synthesis in Thalassobacillus massiliensis TM 1
Subsystem of AGORA2 Thalassobacillus massiliensis TM 1, a genome-scale metabolic model of Thalassobacillus massiliensis TM 1, version 2.01. It holds 10 reactions and 11 genes.

1. glutamate-1-semialdehyde aminotransferase, EC 5.4.3.8
   L-Glutamate 1-semialdehyde <=> 5-Amino-4-oxopentanoate  (cytosol)
   Genes: Thalassobacillus_massiliensis_TM_1.RAST.CDS.2852 or Thalassobacillus_massiliensis_TM_1.RAST.CDS.3955 or Thalassobacillus_massiliensis_TM_1.RAST.CDS.376

2. Porphobilinogen Synthase, EC 4.2.1.24
   2 5-Amino-4-oxopentanoate => 2 H2O + H+ + Porphobilinogen  (cytosol)
   Genes: Thalassobacillus_massiliensis_TM_1.RAST.CDS.3956

3. Hydroxymethylbilane Synthase, EC 2.5.1.61, 4.3.1.8
   H2O + 4 Porphobilinogen => Hydroxymethylbilane + 4 Ammonium  (cytosol)
   Genes: Thalassobacillus_massiliensis_TM_1.RAST.CDS.3958

4. Uroporphyrinogen-Iii Synthase, EC 4.2.1.75
   Hydroxymethylbilane => H2O + Uroporphyrinogen III  (cytosol)
   Genes: Thalassobacillus_massiliensis_TM_1.RAST.CDS.3957

5. Uroporphyrinogen Decarboxylase (Uroporphyrinogen Iii), EC 4.1.1.37
   4 H+ + Uroporphyrinogen III => 4 CO2 + Coproporphyrinogen III  (cytosol)
   Genes: Thalassobacillus_massiliensis_TM_1.RAST.CDS.2238

6. Coproporphyrinogen Oxidase (O2 Required), EC 1.3.3.3
   Coproporphyrinogen III + 2 H+ + O2 => 2 CO2 + 2 H2O + Protoporphyrinogen IX  (cytosol)
   Genes: Thalassobacillus_massiliensis_TM_1.RAST.CDS.3850

7. protoporphyrin hydrolase, EC 1.3.3.4
   3 O2 + 2 Protoporphyrinogen IX => 6 H2O + 2 Protoporphyrin  (cytosol)
   Genes: Thalassobacillus_massiliensis_TM_1.RAST.CDS.2240

8. Ferrochelatase, Cytosol
   Fe2+ + Protoporphyrin => 2 H+ + Protoheme  (cytosol)
   Genes: Thalassobacillus_massiliensis_TM_1.RAST.CDS.2239

9. Heme O synthase, EC 2.5.1.-
   Farnesyl diphosphate + H2O + Protoheme => Heme O + Diphosphate  (cytosol)
   Genes: Thalassobacillus_massiliensis_TM_1.RAST.CDS.3051

10. uroporphyrinogen decarboxylase (uroporphyrinogen I), EC 4.1.1.37
   UroporphyrinogenI + 4 H+ => 4 CO2 + Coproporphyrinogen I  (cytosol)
   Genes: Thalassobacillus_massiliensis_TM_1.RAST.CDS.2238